Pyruvate metabolism in an organism or community that the file does not name
Subsystem of allOutput (diCenzo-GC/S_meliloti_pSymA_swapping), a genome-scale metabolic model of an organism or community that the file does not name. It holds 10 reactions and 18 genes.
The model file names no subsystems; reactions are grouped by the subsystem or pathway that their identifiers have in BiGG, VMH, KEGG or MetaCyc, so a group may be only a fragment of its pathway.

reaction | equation | compartment | EC | gene rule | PMID
Acetyl phosphate phosphohydrolase | H2O + Acetylphosphate → 2 H+ + Phosphate + Acetate | cytosol | 3.6.1.7 | Annotation_Ak83.CDS.2364 | -
L-Malate glyoxylate-lyase (CoA-acetylating) | H2O + Glyoxalate + Acetyl-CoA → CoA + H+ + L-Malate | cytosol | 2.3.3.9, 4.1.3.2 | smc02581 or (smc02581) | -
(S)-Malate:NADP+ oxidoreductase(oxaloacetate-decarboxylating) | NAD + L-Malate → NADH + CO2 + Pyruvate | cytosol | 1.1.1.38, 1.1.1.39 | smc00169 or (smc00169) | -
(S)-Lactate:ferricytochrome-c 2-oxidoreductase | 2 Cytochrome c3+ + L-Lactate ⇌ 2 H+ + Pyruvate + 2 Cytochrome c2+ | cytosol | 1.1.2.3 | (smc01740 or smc01712 or Annotation_Ak83.CDS.10053) or ((smc01740 or smc01712) or (Annotation_Ak83.CDS.10045)) | -
(R)-Lactate:ferricytochrome-c 2-oxidoreductase | Cytochrome c3+ + D-Lactate ⇌ H+ + Pyruvate + Cytochrome c2+ | cytosol | 1.1.2.4 | smc01455 or smc01455 | -
ATP:pyruvate,orthophosphate phosphotransferase | H+ + Phosphate + Pyruvate + ATP ⇌ PPi + AMP + Phosphoenolpyruvate | cytosol | 2.7.9.1 | smc00025 or (smc00025 or (Annotation_Ak83.CDS.8316)) | -
(S)-Malate:NADP+ oxidoreductase(oxaloacetate-decarboxylating) | NADP + L-Malate → NADPH + CO2 + Pyruvate | cytosol | 1.1.1.40 | smc01126 or (smc01126) | -
(S)-lactaldehyde:NAD+ oxidoreductase | NAD + H2O + L-Lactaldehyde ⇌ NADH + 2 H+ + L-Lactate | cytosol | 1.2.1.-, 1.2.1.21, 1.2.1.22 | ((smc04385 or Annotation_Ak83.CDS.10013) or (smc02322 and smc02322)) or (((smc04385) or (smc02322 and smc02322))) | -
S-(2-Hydroxyacyl)glutathione hydrolase | H2O + (R)-S-Lactoylglutathione → GSH + H+ + D-Lactate | cytosol | 3.1.2.6 | (smc00708 or Annotation_Ak83.CDS.2767 or Annotation_Ak83.CDS.10079) or ((smc00708)) | -
S Lactoylglutathione methylglyoxal lyase isomerizing | (R)-S-Lactoylglutathione ⇌ GSH + 2-Oxopropanal | cytosol | 4.4.1.5 | smc00290 or (smc00290) | -